Geraniol degradation in Escherichia coli O104 H4 str 11 4522
Subsystem of AGORA2 Escherichia coli O104 H4 str 11 4522, a genome-scale metabolic model of Escherichia coli O104 H4 str 11 4522, version 2.01. It holds 4 reactions and 9 genes.

reaction | equation | compartment | EC | gene rule | PMID
geranyl-diphosphate diphosphate-lyase [(3R)-linalool-forming] | Geranyl diphosphate + H2O <=> (3R)-Linalool + Diphosphate | cytosol | - | EUIG_RS04445 or WP_001386685.1 | -
geranial:NAD+ oxidoreductase | H2O + NAD+ + trans-Citral <=> Geranic acid + 2 H+ + NADH | cytosol | - | WP_001289162.1 or WP_000799956.1 or EUIG_RS14695 | -
3-hydroxy-5-methylhex-4-enoyl-CoA:NAD+ oxidoreductase | 3-Hydroxy-5-methylhex-4-enoyl-CoA + NAD+ <=> 5-Methyl-3-oxo-4-hexenoyl-CoA + H+ + NADH | cytosol | - | EUIG_RS20390 or EUIG_RS12255 | -
3-hydroxy-3-(4-methylpent-3-en-1-yl)glutaryl-CoA acetate-lyase | 3-Hydroxy-3-(4-methylpent-3-en-1-yl)glutaryl-CoA <=> 7-Methyl-3-oxo-6-octenoyl-CoA + Acetate | cytosol | - | EUIG_RS15650 or WP_000224714.1 | -